One subsystem of Path2Models BMID000000141203, a genome-scale metabolic model of Haemophilus somnus (strain 2336): 4 reactions and 2 genes.
The model assigns no subsystems; reactions are grouped by the KEGG pathway of their KEGG reaction, so a group may be only a fragment of its pathway. Arrows are two-way because the pipeline did not curate directions.

1. protein N6-(octanoyl)lysine:sulfur sulfurtransferase, EC 2.8.1.8
   2 5'-deoxyadenosine + 2 L-methionine zwitterion + a [lipoyl-carrier protein] N6-lipoyl-L-lysine <=> 2 S-adenosyl-L-methionine + Protein N6-(octanoyl)lysine + 2 a sulfur acceptor  (intracellular)
   Genes: lipA

2. octanoyl-[acp]:protein N6-octanoyltransferase, EC 2.3.1.181
   apoprotein + octanoyl-[acyl-carrier protein] <=> Protein N6-(octanoyl)lysine + holo-[acyl-carrier protein]  (intracellular)
   Genes: lipB

3. lipoyl-[acp]:protein N6-lipoyltransferase, EC 2.3.1.181
   holo-[acyl-carrier protein] + a [lipoyl-carrier protein] N6-lipoyl-L-lysine <=> Lipoyl-[acp] + apoprotein  (intracellular)
   Genes: lipB

4. octanoyl-[acp]:sulfur sulfurtransferase, EC 2.8.1.8
   2 5'-deoxyadenosine + 2 L-methionine zwitterion + Lipoyl-[acp] <=> 2 S-adenosyl-L-methionine + 2 a sulfur acceptor + octanoyl-[acyl-carrier protein]  (intracellular)
   Genes: lipA

Subsystem: Lipoic acid metabolism